Arginine and proline metabolism in Leuconostoc mesenteroides subsp. mesenteroides ATCC 8293
Subsystem of Koduru2022 - Leuconostoc mesenteroides subsp. mesenteroides ATCC 8293 (saranicolesousa/Project), a genome-scale metabolic model of Leuconostoc mesenteroides subsp. mesenteroides ATCC 8293. It holds 13 reactions and 12 genes.

- N2-Acetyl-L-ornithine + 2-Oxoglutarate <-> N-Acetyl-L-glutamate 5-semialdehyde + L-Glutamate in the cytoplasm. acetylornithine transaminase (EC 2.6.1.11), encoded by LEUM_RS00290.
- N-Acetyl-L-glutamate 5-semialdehyde + NADP+ + Phosphate <-> N-Acetyl-L-glutamyl 5-phosphate + H+ + NADPH in the cytoplasm. N-acetyl-g-glutamyl-phosphate reductase (EC 1.2.1.38), encoded by argC [LEUM_RS00305].
- Acetyl-CoA + L-Glutamate -> N-Acetyl-L-glutamate + CoA + H+ in the cytoplasm. N-acetylglutamate synthase (EC 2.3.1.1), encoded by argJ [LEUM_RS00300].
- N-Acetyl-L-glutamate + ATP -> N-Acetyl-L-glutamyl 5-phosphate + ADP in the cytoplasm. acetylglutamate kinase (EC 2.7.2.8), encoded by argB [LEUM_RS00295].
- N2-Acetyl-L-ornithine + L-Glutamate -> N-Acetyl-L-glutamate + L-Ornithine in the cytoplasm. N2-Acetyl-L-ornithine:L-glutamate N-acetyltransferase (EC 2.3.1.35), encoded by argJ [LEUM_RS00300].
- ATP + L-Glutamate -> ADP + L-Glutamate 5-phosphate in the cytoplasm. glutamate 5-kinase (EC 2.7.2.11), encoded by proB [LEUM_RS01420].
- L-Glutamate 5-phosphate + H+ + NADPH -> L-Glutamate 5-semialdehyde + NADP+ + Phosphate in the cytoplasm. glutamate-5-semialdehyde dehydrogenase (EC 1.2.1.41), encoded by LEUM_RS01425.
- L-Glutamate 5-semialdehyde -> 1-Pyrroline-5-carboxylate + H2O + H+ in the cytoplasm. Spontaneous reaction, no gene assigned.
- 1-Pyrroline-5-carboxylate + 2 H+ + NADH -> NAD+ + L-Proline in the cytoplasm. L-Proline:NAD+ 5-oxidoreductase (EC 1.5.1.2), encoded by proC [LEUM_RS09075].
- Urea-1-carboxylate + H2O + 3 H+ -> 2 CO2 + 2 Ammonium in the cytoplasm. urea-1-carboxylate amidohydrolase (EC 3.5.1.54), encoded by pxpB [LEUM_RS04825] and LEUM_RS04830.
- N(omega)-(L-Arginino)succinate -> L-Arginine + Fumarate in the cytoplasm. argininosuccinate lyase (EC 4.3.2.1), encoded by argH [LEUM_RS07125].
- L-Arginine + H2O -> L-Citrulline + Ammonium in the cytoplasm. L-Arginine deiminase (EC 3.5.3.6), encoded by LEUM_RS04000.
- N2-Acetyl-L-ornithine + Carbamoyl phosphate -> N-acetylcitrulline + Diphosphate in the cytoplasm. carbamoyl phosphate N2 acetyl L ornithine carbamoyltransferase (EC 2.1.3.9), encoded by LEUM_RS05705.